One subsystem of DP (cumbof/muODE), a genome-scale metabolic model of an organism or community that the file does not name: 7 reactions and 2 genes.

1. glycerol-3-phosphate dehydrogenase (menaquinone 7), EC 1.1.5.3
   Glycerol-3-phosphate + Menaquinone 7 → Glycerone-phosphate + mql7  (cytosol)
   Genes: DS996355_1_459 and DS996355_1_461

2. sn-glycerol 3-phosphate:ubiquinone-8 oxidoreductase, EC 1.1.5.3
   Glycerol-3-phosphate + Ubiquinone-8 → Glycerone-phosphate + Ubiquinol-8  (cytosol)
   Genes: DS996355_1_459 and DS996355_1_461

3. glycerol-3-phosphate dehydrogenase (menaquinone-8), EC 1.1.5.3
   Glycerol-3-phosphate + Menaquinone 8 → Glycerone-phosphate + Menaquinol 8  (cytosol)
   Genes: DS996355_1_459 and DS996355_1_461

4. anaerobic glycerol-3-phosphate dehydrogenase, EC 1.1.5.3
   Glycerol-3-phosphate + 2-Demethylmenaquinone 8 → Glycerone-phosphate + 2-Demethylmenaquinol 8  (cytosol)
   Genes: DS996355_1_459 and DS996355_1_461

5. glycerol-3-phosphate dehydrogenase (methylmenaquinone 7), EC 1.1.5.3
   Glycerol-3-phosphate + methylmenaquinone 7 → Glycerone-phosphate + methymenaquinol 7  (cytosol)
   Genes: DS996355_1_459 and DS996355_1_461

6. sn-glycerol 3-phosphate:ubiquinone oxidoreductase, EC 1.1.5.3
   Glycerol-3-phosphate + Q → Glycerone-phosphate + QH2  (cytosol)
   Genes: DS996355_1_459 and DS996355_1_461

7. sn-glycerol 3-phosphate:quinone oxidoreductase, EC 1.1.5.3
   Glycerol-3-phosphate + Chinone → Glycerone-phosphate + Quinol  (cytosol)
   Genes: DS996355_1_459 and DS996355_1_461

Genes: DS996355_1_459, DS996355_1_461

Subsystem: nitrate reduction X (dissimilatory, periplasmic)